A KEGG organism pathway
Organism: Hyphomicrobium denitrificans 1NES1 (Prokaryotes > Bacteria > Alphaproteobacteria > Hyphomicrobium)
The steps and any description are KEGG's general ones. This genome's genes are matched to them by orthology.
Only part of this genome's gene assignments is listed here.

[Reactions]
* Geranylgeranyl diphosphate => Prephytoene diphosphate. 2 Geranylgeranyl diphosphate <=> Diphosphate + Prephytoene diphosphate (R02065, EC 2.5.1.32). Catalysed by 15-cis-phytoene synthase: HYPDE_29398.
* Prephytoene diphosphate => 15-cis-Phytoene. Prephytoene diphosphate <=> Diphosphate + 15-cis-Phytoene (R04218, EC 2.5.1.32). Catalysed by 15-cis-phytoene synthase: HYPDE_29398.
* Prephytoene diphosphate => 15-cis-Phytoene. Prephytoene diphosphate <=> all-trans-Phytoene + Diphosphate (R07270, EC 2.5.1.32). Catalysed by 15-cis-phytoene synthase: HYPDE_29398.

This pathway is Carotenoid biosynthesis - Hyphomicrobium denitrificans 1NES1.
KEGG pathway hdt00906
Class: Metabolism > Metabolism of terpenoids and polyketides
